aerobic respiration III (alternative oxidase pathway) in an organism or community that the file does not name
Subsystem of output_pathwaytools_sf301 (PaulineGHG/aucomana), a genome-scale metabolic model of an organism or community that the file does not name. It holds 3 reactions and 18 genes.

reaction | equation | compartment | EC | gene rule | PMID
NADH-DEHYDROG-A-RXN: NADH dehydrogenase I | 5 H+ [cytosol] + a ubiquinone [cytosol] + NADH [cytosol] <=> 4 H+ [extracellular] + NAD+ [cytosol] + an ubiquinol [cytosol] | several | - | (SF2354) or (SF2363) or (SF2357) or (SF2362) or (SF2364) or (SF2352) or (SF2359) or (SF2360) or (SF2361) or (SF2353) or (SF2356) or (SF2358) or (SF2355) | -
RXN-6883: cytochrome d terminal oxidase | 2 an ubiquinol + dioxygen => 2 a ubiquinone + 2 H2O | cytosol | - | (SF0564) or (SF0563) | -
SUCCINATE-DEHYDROGENASE-UBIQUINONE-RXN: succinate dehydrogenase, iron sulfur protein | a ubiquinone + succinate => an ubiquinol + fumarate | cytosol | - | (SF0576) or (SF0573) or (SF0574) | -